Glutathione metabolism - Pseudonocardia sp. HH130629-09
KEGG pathway pseh00480
Organism: Pseudonocardia sp. HH130629-09 (Prokaryotes > Bacteria > Actinomycetota > Pseudonocardia)
Genes are placed on KEGG's reference pathway by orthology. The organism may not use every step.
Class: Metabolism > Metabolism of other amino acids

## Reactions
L-Glutamate => gamma-L-Glutamyl-L-cysteine. ATP + L-Glutamate + L-Cysteine <=> ADP + Orthophosphate + gamma-L-Glutamyl-L-cysteine (R00894, EC 6.3.2.2). Catalysed by glutamate---cysteine ligase / carboxylate-amine ligase: XF36_02930.
5-Oxoproline => L-Glutamate. ATP + 5-Oxoproline + 2 H2O <=> ADP + Orthophosphate + L-Glutamate (R00251, EC 3.5.2.9). Catalysed by 5-oxoprolinase (ATP-hydrolysing) subunit A: XF36_26015, XF36_04260; 5-oxoprolinase (ATP-hydrolysing) subunit B: XF36_04265.
Cys-Gly => Glycine + L-Cysteine. Cys-Gly + H2O <=> L-Cysteine + Glycine (R00899, EC 3.4.11.1, 3.4.11.2). Catalysed by leucyl aminopeptidase: XF36_08790; aminopeptidase N: XF36_02895.
R-S-Cysteinylglycine => S-Substituted L-cysteine + Glycine. R-S-Cysteinylglycine + H2O <=> S-Substituted L-cysteine + Glycine (R04951, EC 3.4.11.1, 3.4.11.2). Catalysed by leucyl aminopeptidase: XF36_08790; aminopeptidase N: XF36_02895.
Glutathione => Glutathione disulfide. 2 Glutathione + ROOH <=> Glutathione disulfide + H2O + ROH (R12578, EC 1.11.1.27). Catalysed by glutaredoxin/glutathione-dependent peroxiredoxin: XF36_12395.
NADP+ => NADPH. Isocitrate + NADP+ <=> 2-Oxoglutarate + CO2 + NADPH + H+ (R00267, EC 1.1.1.42). Catalysed by isocitrate dehydrogenase: XF36_01670.
NADP+ => NADPH. 6-Phospho-D-gluconate + NADP+ <=> D-Ribulose 5-phosphate + CO2 + NADPH + H+ (R01528, EC 1.1.1.44). Catalysed by 6-phosphogluconate dehydrogenase: XF36_25490, XF36_04155.
NADP+ => NADPH. beta-D-Glucose 6-phosphate + NADP+ <=> D-Glucono-1,5-lactone 6-phosphate + NADPH + H+ (R02736, EC 1.1.1.363, 1.1.1.49). Catalysed by glucose-6-phosphate 1-dehydrogenase: XF36_11170, XF36_21190, XF36_09770.
L-Ornithine => Putrescine. L-Ornithine <=> Putrescine + CO2 (R00670, EC 4.1.1.17). Catalysed by ornithine decarboxylase: XF36_10190.
Putrescine => Spermidine. S-Adenosylmethioninamine + Putrescine <=> 5'-Methylthioadenosine + Spermidine (R01920, EC 2.5.1.16). Catalysed by spermidine synthase: XF36_10195.
Cadaverine => Aminopropylcadaverine. S-Adenosylmethioninamine + Cadaverine <=> 5'-Methylthioadenosine + Aminopropylcadaverine (R08359, EC 2.5.1.16). Catalysed by spermidine synthase: XF36_10195.
